blankName (saracardoso/Metabolic_Models): Transport reactions (part 14 of 22)
Organism: Homo sapiens
4034 reactions and 586 genes.

2452. MAR00730
   ceramide pool [cytosol] ⇌ ceramide pool [endoplasmic reticulum]
   Genes: VAPA or CERT1 or VAPB or CSNK1G2 or PPM1L or PRKD1
   Evidence: PMID 10856719
   MetaNetX MNXR96644

2453. MAR00768
   glucosylceramide pool [cytosol] → glucosylceramide pool [endoplasmic reticulum]
   Genes: CERT1
   Evidence: PMID 10856719

2454. MAR00771
   SM pool [cytosol] → SM pool [endoplasmic reticulum]
   MetaNetX MNXR104488 Closed in the default model.

2455. MAR00966
   5(S)-HETE [cytosol] → 5(S)-HETE [endoplasmic reticulum] Closed in the default model.

2456. MAR01143
   5-oxo-6-trans-LTB4 [cytosol] ⇌ 5-oxo-6-trans-LTB4 [endoplasmic reticulum]

2457. MAR01189
   5-oxo-(6E)-12-epi-LTB4 [cytosol] ⇌ 5-oxo-(6E)-12-epi-LTB4 [endoplasmic reticulum]

2458. MAR01240
   10,11-dihydro-20-trihydroxy-LTB4 [endoplasmic reticulum] → 10,11-dihydro-20-trihydroxy-LTB4 [cytosol] Closed in the default model.

2459. MAR01252
   20-CoA-20-oxo-LTB4 [cytosol] → 20-CoA-20-oxo-LTB4 [endoplasmic reticulum] Closed in the default model.

2460. MAR01269
   10,11-dihydro-LTB4-CoA [cytosol] → 10,11-dihydro-LTB4-CoA [endoplasmic reticulum] Closed in the default model.

2461. MAR01392, EC 1.14.99.1
   2 H+ [cytosol] + prostaglandin G1 [cytosol] → H2O [endoplasmic reticulum] + prostaglandin H1 [cytosol]
   Genes: PTGS2 or PTGS1 Closed in the default model.

2462. MAR01937
   pregnenolone [cytosol] → pregnenolone [endoplasmic reticulum] Closed in the default model.

2463. MAR01998
   cortisol [cytosol] ⇌ cortisol [endoplasmic reticulum]

2464. MAR02039
   estrone [cytosol] ⇌ estrone [endoplasmic reticulum]

2465. MAR02066
   estrone-2,3-quinone [cytosol] ⇌ estrone-2,3-quinone [endoplasmic reticulum]

2466. MAR02081
   estrone-3,4-quinone [cytosol] ⇌ estrone-3,4-quinone [endoplasmic reticulum]

2467. MAR02092
   17beta-estradiol-3,4-quinone [cytosol] ⇌ 17beta-estradiol-3,4-quinone [endoplasmic reticulum]

2468. MAR02103
   17beta-estradiol-2,3-quinone [cytosol] ⇌ 17beta-estradiol-2,3-quinone [endoplasmic reticulum]

2469. MAR02554
   leukotriene B5 [cytosol] ⇌ leukotriene B5 [endoplasmic reticulum]

2470. MAR03953
   6-phospho-D-gluconate [cytosol] ⇌ 6-phospho-D-gluconate [endoplasmic reticulum]

2471. MAR04846
   AMP [cytosol] + ATP [endoplasmic reticulum] → AMP [endoplasmic reticulum] + ATP [cytosol]
   Evidence: PMID 14598172, 18406340, 9759482
   MetaNetX MNXR96124 Closed in the default model.

2472. MAR04856
   glucose-6-phosphate [cytosol] ⇌ glucose-6-phosphate [endoplasmic reticulum]
   Genes: GPI or SLC37A4
   Evidence: PMID 11879177, 12062448
   KEGG R02739; MetaNetX MNXR99911, MNXR99915

2473. MAR04876
   ribose-5-phosphate [cytosol] ⇌ ribose-5-phosphate [endoplasmic reticulum]
   MetaNetX MNXR103411

2474. MAR04877
   ribulose-5-phosphate [cytosol] ⇌ ribulose-5-phosphate [endoplasmic reticulum]
   Evidence: PMID 16756494
   MetaNetX MNXR105400

2475. MAR04878
   UDP-glucose [cytosol] → UDP-glucose [endoplasmic reticulum]
   Evidence: PMID 7050120
   MetaNetX MNXR105071 Closed in the default model.

2476. MAR04883
   H2O [cytosol] → H2O [endoplasmic reticulum]
   Evidence: PMID 3888072, 4684694
   Rhea 29670, 29667; MetaNetX MNXR98641 Closed in the default model.

2477. MAR04894
   O2 [cytosol] ⇌ O2 [endoplasmic reticulum]
   MetaNetX MNXR102090

2478. MAR04906
   ADP [endoplasmic reticulum] + ATP [cytosol] → ADP [cytosol] + ATP [endoplasmic reticulum]
   Genes: NME1-NME2 or NME3 or NME4 or NME5 or NME7 or AK9 or NME6 or NME1 or NME2
   Evidence: PMID 1459, 18406340, 8132483, 14598172
   KEGG R00124; MetaNetX MNXR96123

2479. MAR04913
   CoA [cytosol] → CoA [endoplasmic reticulum]
   Evidence: PMID 14598172
   MetaNetX MNXR96815 Closed in the default model.

2480. MAR04917
   CO2 [cytosol] ⇌ CO2 [endoplasmic reticulum]
   Evidence: PMID 3888072, 911815
   MetaNetX MNXR96810

2481. MAR04941
   CMP [cytosol] ⇌ CMP [endoplasmic reticulum]
   Evidence: PMID 7325681

2482. MAR05012
   N-acetyl-D-mannosamine [endoplasmic reticulum] → N-acetyl-D-mannosamine [extracellular]
   MetaNetX MNXR95277

2483. MAR05205
   apoA1 [cytosol] → apoA1 [endoplasmic reticulum]
   Evidence: PMID 12006608
   MetaNetX MNXR105391 Closed in the default model.

2484. MAR05245
   VLDL [endoplasmic reticulum] → VLDL [extracellular] Closed in the default model.

2485. MAR00006, EC 3.1.1.34, 3.1.1.23
   VLDL → 10385 TAG-VLDL pool + VLDL remnant  (extracellular)
   Genes: MGLL or ABHD12 or SDC1 or HSPG2 or ABHD6 or LPL or GPIHBP1

2486. MAR00007, EC 3.1.1.34
   H2O + TAG-VLDL pool → 1,2-diacylglycerol-VLDL pool + fatty acid-VLDL pool  (extracellular)
   Genes: LPL
   KEGG R02250

2487. MAR00008, EC 3.1.1.34
   1,2-diacylglycerol-VLDL pool + H2O → 1-acylglycerol-VLDL pool + fatty acid-VLDL pool  (extracellular)
   Genes: LPL
   KEGG R02687

2488. MAR00009
   1-acylglycerol-VLDL pool [extracellular] → 1-acylglycerol-VLDL pool [cytosol]

2489. Triacylglycerol Transport (MAR01728), EC 3.1.6.2
   TAG-VLDL pool [extracellular] → TAG-VLDL pool [cytosol]
   MetaNetX MNXR104712 Closed in the default model.

2490. Export of Triglyceride (MAR07441)
   TAG-VLDL pool [cytosol] → TAG-VLDL pool [extracellular] Closed in the default model.

2491. TAG-VLDL pool transport (Cytosol to Endoplasmic reticulum) (MAR10041)
   TAG-VLDL pool [cytosol] → TAG-VLDL pool [endoplasmic reticulum] Closed in the default model.

2492. MAR05241
   VLDL remnant [extracellular] → VLDL remnant [lysosome]
   Genes: LDLR

2493. MAR05342
   H+ [cytosol] + Pi [cytosol] → H+ [endoplasmic reticulum] + Pi [endoplasmic reticulum]
   Genes: SLC17A7 or SLC17A3
   Evidence: PMID 8691743
   Rhea 29942, 29939; MetaNetX MNXR102871 Closed in the default model.

2494. MAR05347
   PPi [cytosol] → PPi [endoplasmic reticulum]
   Evidence: PMID 3031070, 6253473
   MetaNetX MNXR103112 Closed in the default model.

2495. MAR05354
   CDP-choline [cytosol] → CDP-choline [endoplasmic reticulum]
   MetaNetX MNXR105436 Closed in the default model.

2496. MAR06386
   glucose-6-phosphate [cytosol] + Pi [endoplasmic reticulum] → glucose-6-phosphate [endoplasmic reticulum] + Pi [cytosol]
   Genes: SLC37A4
   Evidence: PMID 12811562
   MetaNetX MNXR99914

2497. MAR06387
   Na+ [cytosol] + Pi [cytosol] → Na+ [endoplasmic reticulum] + Pi [endoplasmic reticulum]
   Evidence: PMID 17466261
   MetaNetX MNXR102849 Closed in the default model.

2498. MAR06388
   Pi [endoplasmic reticulum] + PPi [cytosol] → Pi [cytosol] + PPi [endoplasmic reticulum]
   Evidence: PMID 8691743
   MetaNetX MNXR106329 Closed in the default model.

2499. MAR06425
   alpha-tocotrienol [cytosol] → alpha-tocotrienol [endoplasmic reticulum] Closed in the default model.

2500. MAR06430
   13-carboxy-alpha-tocotrienol [endoplasmic reticulum] → 13-carboxy-alpha-tocotrienol [cytosol] Closed in the default model.

2501. MAR06431
   13-carboxy-alpha-tocotrienol [cytosol] → 13-carboxy-alpha-tocotrienol [mitochondria]

2502. MAR06445
   13-carboxy-gamma-tocotrienol [endoplasmic reticulum] → 13-carboxy-gamma-tocotrienol [cytosol] Closed in the default model.

2503. MAR06446
   13-carboxy-gamma-tocotrienol [cytosol] → 13-carboxy-gamma-tocotrienol [mitochondria]

2504. MAR06463
   gamma-tocopherol [cytosol] → gamma-tocopherol [endoplasmic reticulum] Closed in the default model.

2505. MAR06468
   13-carboxy-gamma-tocopherol [cytosol] → 13-carboxy-gamma-tocopherol [endoplasmic reticulum] Closed in the default model.

2506. MAR06475
   alpha-tocopherol [cytosol] → alpha-tocopherol [endoplasmic reticulum] Closed in the default model.

2507. MAR06480
   13-carboxy-alpha-tocopherol [endoplasmic reticulum] → 13-carboxy-alpha-tocopherol [cytosol] Closed in the default model.

2508. MAR06481
   13-carboxy-alpha-tocopherol [cytosol] → 13-carboxy-alpha-tocopherol [mitochondria]

2509. MAR07257
   dolichyl-phosphate [endoplasmic reticulum] → dolichyl-phosphate [cytosol]
   MetaNetX MNXR97746

2510. MAR07262
   dolichol [cytosol] → dolichol [endoplasmic reticulum]
   MetaNetX MNXR97703 Closed in the default model.

2511. MAR07272
   dolichyl-phosphate-D-mannose [cytosol] → dolichyl-phosphate-D-mannose [endoplasmic reticulum]
   MetaNetX MNXR97709

2512. MAR07273
   G00006 [cytosol] → G00006 [endoplasmic reticulum]

2513. MAR07766
   SAM [cytosol] → SAM [endoplasmic reticulum]
   MetaNetX MNXR95809 Closed in the default model.

2514. MAR07768
   SAH [cytosol] → SAH [endoplasmic reticulum]
   MetaNetX MNXR95626 Closed in the default model.

2515. MAR07772
   NAD+ [endoplasmic reticulum] → NAD+ [cytosol]
   MetaNetX MNXR101900 Closed in the default model.

2516. MAR07776
   NADH [cytosol] → NADH [endoplasmic reticulum]
   MetaNetX MNXR101881 Closed in the default model.

2517. MAR07778
   NADP+ [endoplasmic reticulum] → NADP+ [cytosol]
   MetaNetX MNXR101896

2518. MAR07780
   NADPH [cytosol] → NADPH [endoplasmic reticulum]
   MetaNetX MNXR101894

2519. MAR07789
   FADH2 [cytosol] → FADH2 [endoplasmic reticulum]
   MetaNetX MNXR99212

2520. MAR07791
   FAD [endoplasmic reticulum] → FAD [cytosol]
   MetaNetX MNXR99217

2521. MAR07929
   11-deoxycortisol [cytosol] ⇌ 11-deoxycortisol [endoplasmic reticulum]
   MetaNetX MNXR94673

2522. MAR07933
   11-deoxycorticosterone [cytosol] → 11-deoxycorticosterone [endoplasmic reticulum]
   MetaNetX MNXR94674 Closed in the default model.

2523. MAR07947
   pregnenolone sulfate [cytosol] → pregnenolone sulfate [endoplasmic reticulum] Closed in the default model.

2524. MAR07953
   dehydroepiandrosterone [cytosol] ⇌ dehydroepiandrosterone [endoplasmic reticulum]
   MetaNetX MNXR97404

2525. MAR07956
   testosterone [cytosol] ⇌ testosterone [endoplasmic reticulum]
   MetaNetX MNXR104959

2526. MAR07960
   6beta-hydroxytestosterone [cytosol] → 6beta-hydroxytestosterone [endoplasmic reticulum]
   MetaNetX MNXR95098 Closed in the default model.

2527. MAR07963
   estrone-glucuronide [cytosol] ⇌ estrone-glucuronide [endoplasmic reticulum]
   MetaNetX MNXR97962

2528. MAR07966
   androsterone-glucuronide [cytosol] ⇌ androsterone-glucuronide [endoplasmic reticulum]
   MetaNetX MNXR95837

2529. MAR07969
   estradiol-17beta [cytosol] → estradiol-17beta [endoplasmic reticulum]
   MetaNetX MNXR97957 Closed in the default model.

2530. MAR07981
   etiocholan-3alpha-ol-17-one 3-glucuronide [cytosol] ⇌ etiocholan-3alpha-ol-17-one 3-glucuronide [endoplasmic reticulum]
   MetaNetX MNXR95624

2531. MAR07983
   estriol [cytosol] ⇌ estriol [endoplasmic reticulum]
   MetaNetX MNXR97960

2532. MAR07985
   16-glucuronide-estriol [cytosol] ⇌ 16-glucuronide-estriol [endoplasmic reticulum]
   MetaNetX MNXR97959

2533. MAR07988
   5-alpha-dihydrotestosterone [cytosol] → 5-alpha-dihydrotestosterone [endoplasmic reticulum]
   MetaNetX MNXR95060 Closed in the default model.

2534. MAR07989
   5alpha-dihydrotestosterone-glucuronide [cytosol] ⇌ 5alpha-dihydrotestosterone-glucuronide [endoplasmic reticulum]
   MetaNetX MNXR95057

2535. MAR08030
   N6,N6,N6-trimethyl-L-lysine [endoplasmic reticulum] → N6,N6,N6-trimethyl-L-lysine [cytosol]
   MetaNetX MNXR104900

2536. Transport of N6, N6, N6-Trimethyl-L-Lysine, Diffusion (MAR10405)
   N6,N6,N6-trimethyl-L-lysine [cytosol] ⇌ N6,N6,N6-trimethyl-L-lysine [extracellular]

2537. MAR08058
   ebastine [cytosol] → ebastine [endoplasmic reticulum]
   MetaNetX MNXR96687 Closed in the default model.

2538. MAR08060
   hydroxylated-ebastine [cytosol] → hydroxylated-ebastine [endoplasmic reticulum]
   MetaNetX MNXR97870 Closed in the default model.

2539. MAR08234
   sphingosine-1-phosphate [cytosol] ⇌ sphingosine-1-phosphate [endoplasmic reticulum]
   MetaNetX MNXR104490

2540. MAR08236
   sphingosine [cytosol] ⇌ sphingosine [endoplasmic reticulum]
   MetaNetX MNXR104484

2541. MAR08239
   sphinganine-1-phosphate [cytosol] ⇌ sphinganine-1-phosphate [endoplasmic reticulum]
   MetaNetX MNXR104482

2542. MAR08347
   L-gulono-1,4-lactone [cytosol] → L-gulono-1,4-lactone [endoplasmic reticulum]
   MetaNetX MNXR100470 Closed in the default model.

2543. MAR08350
   D-glucurono-6,3-lactone [cytosol] ⇌ D-glucurono-6,3-lactone [endoplasmic reticulum]
   MetaNetX MNXR100149

2544. MAR08351
   L-gulonate [endoplasmic reticulum] → L-gulonate [cytosol]
   MetaNetX MNXR100474

2545. MAR08358
   acetaldehyde [cytosol] ⇌ acetaldehyde [endoplasmic reticulum]
   MetaNetX MNXR95212

2546. MAR08382
   glucosaminyl-acylphosphatidylinositol [cytosol] → glucosaminyl-acylphosphatidylinositol [endoplasmic reticulum]
   MetaNetX MNXR99926

2547. MAR08594
   androsterone [cytosol] ⇌ androsterone [endoplasmic reticulum]
   MetaNetX MNXR95838

2548. MAR08715
   retinoyl-glucuronide [endoplasmic reticulum] → retinoyl-glucuronide [cytosol]
   MetaNetX MNXR104009

2549. MAR08714
   retinoyl-glucuronide [cytosol] → retinoyl-glucuronide [extracellular]
   MetaNetX MNXR104009

2550. MAR08716
   13-cis-retinoate [cytosol] → 13-cis-retinoate [endoplasmic reticulum]
   MetaNetX MNXR103427 Closed in the default model.

2551. MAR08719
   13-cis-retinoyl-glucuronide [endoplasmic reticulum] → 13-cis-retinoyl-glucuronide [cytosol]
   MetaNetX MNXR104010 Closed in the default model.

2552. MAR08718
   13-cis-retinoyl-glucuronide [cytosol] → 13-cis-retinoyl-glucuronide [extracellular]
   MetaNetX MNXR104010

2553. MAR08851
   testosterone glucuronide [cytosol] ⇌ testosterone glucuronide [endoplasmic reticulum]
   MetaNetX MNXR104956

2554. MAR08855
   thromboxane A2 [cytosol] ⇌ thromboxane A2 [endoplasmic reticulum]
   MetaNetX MNXR104980

2555. MAR08906
   4-hydroxy-17beta-estradiol [cytosol] → 4-hydroxy-17beta-estradiol [endoplasmic reticulum]
   MetaNetX MNXR100610 Closed in the default model.

2556. MAR08919
   mannose [endoplasmic reticulum] → mannose [cytosol]
   MetaNetX MNXR101402

2557. MAR09625
   1,2-diacylglycerol-LD-PE pool [endoplasmic reticulum] → 1,2-diacylglycerol-LD-PE pool [cytosol]

2558. MAR09626
   sulfate [endoplasmic reticulum] → sulfate [cytosol]
   Rhea 34986, 34983 Closed in the default model.

2559. MAR09627
   LacCer pool [endoplasmic reticulum] ⇌ LacCer pool [cytosol]

2560. MAR09640
   LacCer pool [cytosol] ⇌ LacCer pool [extracellular]

2561. MAR08202
   LacCer pool [cytosol] ⇌ LacCer pool [lysosome]
   MetaNetX MNXR99978

2562. MAR08145
   LacCer pool [cytosol] ⇌ LacCer pool [Golgi apparatus]
   MetaNetX MNXR99976

2563. MAR09628
   GSSG [endoplasmic reticulum] ⇌ GSSG [cytosol]

2564. Oxidized Glutathione Irreversible Active Transport (Rbc) (MAR11312)
   ATP [cytosol] + GSSG [cytosol] + H2O [cytosol] → ADP [cytosol] + GSSG [extracellular] + H+ [cytosol] + Pi [cytosol]
   Evidence: PMID 21749716
   MetaNetX MNXR100444

2565. MAR09629
   gpi_sig [endoplasmic reticulum] ⇌ gpi_sig [cytosol]

2566. MAR09635
   gpi_sig [cytosol] ⇌ gpi_sig [extracellular]

2567. MAR09630
   m3gacpail_prot heparan sulfate [endoplasmic reticulum] ⇌ m3gacpail_prot heparan sulfate [cytosol]

2568. MAR09658
   m3gacpail_prot heparan sulfate [cytosol] ⇌ m3gacpail_prot heparan sulfate [extracellular]

2569. MAR09631
   mem2emgacpail_prot heparan sulfate [endoplasmic reticulum] ⇌ mem2emgacpail_prot heparan sulfate [cytosol]

2570. MAR09663
   mem2emgacpail_prot heparan sulfate [cytosol] ⇌ mem2emgacpail_prot heparan sulfate [extracellular]

2571. MAR09632
   dem2emgacpail_prot heparan sulfate [endoplasmic reticulum] ⇌ dem2emgacpail_prot heparan sulfate [cytosol]

2572. MAR09654
   dem2emgacpail_prot heparan sulfate [cytosol] ⇌ dem2emgacpail_prot heparan sulfate [extracellular]

2573. MAR09633
   dgpi_prot heparan sulfate [endoplasmic reticulum] ⇌ dgpi_prot heparan sulfate [cytosol]

2574. MAR09653
   dgpi_prot heparan sulfate [cytosol] ⇌ dgpi_prot heparan sulfate [extracellular]

2575. MAR09634
   ethanolamine-phosphate [endoplasmic reticulum] ⇌ ethanolamine-phosphate [cytosol]

2576. Transport of Ethanolamine Phosphate (MAR09827)
   ethanolamine-phosphate [extracellular] ⇌ ethanolamine-phosphate [cytosol]

2577. MAR09716
   deoxycholoyl-CoA [endoplasmic reticulum] ⇌ deoxycholoyl-CoA [cytosol]

2578. MAR09724
   phosphatidate-LD-PC pool [endoplasmic reticulum] → phosphatidate-LD-PC pool [cytosol] Closed in the default model.

2579. MAR09732
   glycophosphatidylinositol-(GPI)-anchored-protein-precursor [endoplasmic reticulum] ⇌ glycophosphatidylinositol-(GPI)-anchored-protein-precursor [cytosol]

2580. MAR09731
   glycophosphatidylinositol-(GPI)-anchored-protein-precursor [cytosol] ⇌ glycophosphatidylinositol-(GPI)-anchored-protein-precursor [extracellular]

2581. 10-Formyltetrahydrofolate Mitochondrial Transport via Diffusion (MAR00038)
   10-formyl-THF [cytosol] ⇌ 10-formyl-THF [mitochondria]
   Evidence: PMID 11375437
   MetaNetX MNXR94672

2582. 5-Hydroxy-L-Tryptophan Secretion via Secretory Vesicle (ATP Driven) (MAR00052), EC 1.13.11.52
   5-hydroxy-L-tryptophan [cytosol] + ATP [cytosol] + H2O [cytosol] → 5-hydroxy-L-tryptophan [extracellular] + ADP [cytosol] + H+ [cytosol] + Pi [cytosol]
   Genes: SLC18A1 or SLC18A2
   Evidence: PMID 12827358, 15383652
   MetaNetX MNXR95084

2583. Cholesterol Precursor Intracellular Transport (MAR00054)
   provitamin D3 [endoplasmic reticulum] → provitamin D3 [cytosol]
   MetaNetX MNXR95108 Closed in the default model.

2584. Transport of Cholesta-5, 7-Dien-3Beta-Ol, Active Transport (MAR09988), EC 3.1.1.4
   ATP [cytosol] + H2O [cytosol] + provitamin D3 [cytosol] → ADP [cytosol] + H+ [cytosol] + Pi [cytosol] + provitamin D3 [extracellular] Closed in the default model.

2585. Transport of Cholesta-5, 7-Dien-3Beta-Ol, Diffusion (MAR09989), EC 3.1.1.4
   provitamin D3 [cytosol] ⇌ provitamin D3 [extracellular]

2586. Acetyl Coenzyme A Transport (MAR00057)
   acetyl-CoA [cytosol] ⇌ acetyl-CoA [endoplasmic reticulum]
   Genes: SLC33A1
   MetaNetX MNXR95223

2587. Fatty Acid Intracellular Transport (MAR00063)
   (7Z,10Z,13Z,16Z)-docosatetraenoyl-CoA [cytosol] ⇌ (7Z,10Z,13Z,16Z)-docosatetraenoyl-CoA [peroxisome]
   MetaNetX MNXR95485

2588. Adrenaline Secretion via Secretory Vesicle (ATP Driven) (MAR00065)
   adrenaline [cytosol] + ATP [cytosol] + H2O [cytosol] → ADP [cytosol] + adrenaline [extracellular] + H+ [cytosol] + Pi [cytosol]
   Genes: SLC18A1 or SLC18A2
   Evidence: PMID 12827358, 15383652
   MetaNetX MNXR95488

2589. V-Type ATPase, H+ Transporting, Lysosomal (MAR00080), EC 3.6.3.14
   ATP [cytosol] + H2O [cytosol] → ADP [cytosol] + H+ [lysosome] + Pi [cytosol]
   Genes: ((ATP6V0A4 and ATP6V0E1 and ATP6V0B and ATP6V0D2 and ATP6V0C) or (ATP6V0E1 and ATP6V0B and ATP6V0D2 and ATP6V0A2 and ATP6V0C) or (ATP6V0A4 and ATP6V0E1 and ATP6V0B and ATP6V0D1 and ATP6V0C) or (ATP6V0A1 and ATP6V0E1 and ATP6V0B and ATP6V0D2 and ATP6V0C) or (ATP6V0A1 and ATP6V0E1 and ATP6V0B and ATP6V0D1 and ATP6V0C) or (TCIRG1 and ATP6V0E1 and ATP6V0B and ATP6V0D1 and ATP6V0C) or (ATP6V0E1 and ATP6V0B and ATP6V0D1 and ATP6V0A2 and ATP6V0C) or (TCIRG1 and ATP6V0E1 and ATP6V0B and ATP6V0D2 and ATP6V0C)) and ((ATP6V1H and ATP6V1D and ATP6V1A and ATP6V1F and ATP6V1G1 and ATP6V1B2 and ATP6V1C1 and ATP6V1E2) or (ATP6V1H and ATP6V1D and ATP6V1A and ATP6V1B1 and ATP6V1F and ATP6V1G1 and ATP6V1C1 and ATP6V1E2) or (ATP6V1H and ATP6V1D and ATP6V1A and ATP6V1F and ATP6V1G1 and ATP6V1C2 and ATP6V1B2 and ATP6V1E2) or (ATP6V1H and ATP6V1D and ATP6V1A and ATP6V1F and ATP6V1E1 and ATP6V1G1 and ATP6V1B2 and ATP6V1C1) or (ATP6V1H and ATP6V1D and ATP6V1A and ATP6V1B1 and ATP6V1F and ATP6V1E1 and ATP6V1G1 and ATP6V1C1) or (ATP6V1H and ATP6V1D and ATP6V1A and ATP6V1F and ATP6V1B2 and ATP6V1C1 and ATP6V1G2 and ATP6V1E2) or (ATP6V1H and ATP6V1D and ATP6V1A and ATP6V1F and ATP6V1C2 and ATP6V1B2 and ATP6V1G2 and ATP6V1E2) or (ATP6V1H and ATP6V1D and ATP6V1A and ATP6V1F and ATP6V1E1 and ATP6V1B2 and ATP6V1C1 and ATP6V1G2) or (ATP6V1H and ATP6V1D and ATP6V1A and ATP6V1B1 and ATP6V1F and ATP6V1E1 and ATP6V1G3 and ATP6V1C1) or (ATP6V1H and ATP6V1D and ATP6V1A and ATP6V1F and ATP6V1C2 and ATP6V1B2 and ATP6V1G3 and ATP6V1E2) or (ATP6V1H and ATP6V1D and ATP6V1A and ATP6V1B1 and ATP6V1F and ATP6V1E1 and ATP6V1C2 and ATP6V1G2) or (ATP6V1H and ATP6V1D and ATP6V1A and ATP6V1B1 and ATP6V1F and ATP6V1C2 and ATP6V1G2 and ATP6V1E2) or (ATP6V1H and ATP6V1D and ATP6V1A and ATP6V1B1 and ATP6V1F and ATP6V1E1 and ATP6V1C1 and ATP6V1G2) or (ATP6V1H and ATP6V1D and ATP6V1A and ATP6V1F and ATP6V1B2 and ATP6V1G3 and ATP6V1C1 and ATP6V1E2) or (ATP6V1H and ATP6V1D and ATP6V1A and ATP6V1F and ATP6V1E1 and ATP6V1B2 and ATP6V1G3 and ATP6V1C1) or (ATP6V1H and ATP6V1D and ATP6V1A and ATP6V1B1 and ATP6V1F and ATP6V1C1 and ATP6V1G2 and ATP6V1E2) or (ATP6V1H and ATP6V1D and ATP6V1A and ATP6V1B1 and ATP6V1F and ATP6V1G3 and ATP6V1C1 and ATP6V1E2) or (ATP6V1H and ATP6V1D and ATP6V1A and ATP6V1F and ATP6V1E1 and ATP6V1C2 and ATP6V1B2 and ATP6V1G3) or (ATP6V1H and ATP6V1D and ATP6V1A and ATP6V1F and ATP6V1E1 and ATP6V1C2 and ATP6V1B2 and ATP6V1G2) or (ATP6V1H and ATP6V1D and ATP6V1A and ATP6V1B1 and ATP6V1F and ATP6V1E1 and ATP6V1C2 and ATP6V1G3) or (ATP6V1H and ATP6V1D and ATP6V1A and ATP6V1B1 and ATP6V1F and ATP6V1C2 and ATP6V1G3 and ATP6V1E2) or (ATP6V1H and ATP6V1D and ATP6V1A and ATP6V1B1 and ATP6V1F and ATP6V1G1 and ATP6V1C2 and ATP6V1E2) or (ATP6V1H and ATP6V1D and ATP6V1A and ATP6V1B1 and ATP6V1F and ATP6V1E1 and ATP6V1G1 and ATP6V1C2) or (ATP6V1H and ATP6V1D and ATP6V1A and ATP6V1F and ATP6V1E1 and ATP6V1G1 and ATP6V1C2 and ATP6V1B2))
   Evidence: PMID 10224039, 12628346
   Rhea 13066, 13065; MetaNetX MNXR96136

2590. Benzoate Transport (Diffusion) (MAR00099), EC 3.5.1.6
   benzoate [extracellular] ⇌ benzoate [cytosol]
   Rhea 32814, 32811; MetaNetX MNXR96370

2591. Benzene Transporter, Endoplasmic Reticulum (MAR00100)
   benzoate [cytosol] ⇌ benzoate [endoplasmic reticulum]
   Rhea 32814, 32811; MetaNetX MNXR96370

2592. Intracellular Transport of Benzoate (MAR11297)
   benzoate [cytosol] → benzoate [mitochondria]
   Rhea 32814, 32811 Closed in the default model.

2593. Intracellular Transport (MAR00120), EC 1.1.1.197
   CDP-diacylglycerol-LD-PI pool [cytosol] → CDP-diacylglycerol-LD-PI pool [mitochondria]
   MetaNetX MNXR96550 Closed in the default model.

2594. Fatty Acid Intracellular Transport (MAR00127)
   (7Z,10Z,13Z,16Z,19Z)-docosapentaenoyl-CoA [cytosol] ⇌ (7Z,10Z,13Z,16Z,19Z)-docosapentaenoyl-CoA [peroxisome]
   MetaNetX MNXR96770

2595. Crmp Hs Transport (MAR00136), EC 2.7.7.15
   ceramide-1P pool [cytosol] → ceramide-1P pool [extracellular]
   Evidence: PMID 15585321
   MetaNetX MNXR96892 Closed in the default model.

2596. Carnitine Transport Peroxisome to Mitochondria (MAR00138)
   4,8-dimethylnonanoylcarnitine [peroxisome] → 4,8-dimethylnonanoylcarnitine [mitochondria]
   Evidence: PMID 12814641, 15464416
   MetaNetX MNXR96433 Closed in the default model.

2597. Bile Acid Intracellular Transport (MAR00220), EC 1.14.19.1
   glycochenodeoxycholate [peroxisome] ⇌ glycochenodeoxycholate [cytosol]
   MetaNetX MNXR97264

2598. MAR01859
   glycochenodeoxycholate [cytosol] + lepidimoide [cytosol] → glycochenodeoxycholate [extracellular] + lepidimoide [extracellular]
   MetaNetX MNXR105430 Closed in the default model.

2599. Bile Acid Intracellular Transport (MAR00219), EC 1.14.19.1
   glycochenodeoxycholate [extracellular] ⇌ glycochenodeoxycholate [cytosol]
   MetaNetX MNXR97264

2600. Dihydrofolate Reversible Mitochondrial Transport (MAR00229), EC 2.8.2.2
   dihydrofolate [cytosol] ⇌ dihydrofolate [mitochondria]
   Evidence: PMID 11375437
   MetaNetX MNXR97404

2601. Lipid, Flip-Flop Intracellular Transport (MAR01051), EC 6.3.2.17
   farnesyl-PP [peroxisome] → farnesyl-PP [cytosol]
   Evidence: PMID 12840657
   MetaNetX MNXR99646 Closed in the default model.

2602. Transport of Farnesyl Diphosphate into the Endoplasmic Reticulum (MAR08970)
   farnesyl-PP [cytosol] ⇌ farnesyl-PP [endoplasmic reticulum]
   MetaNetX MNXR99646

2603. Lipid, Flip-Flop Intracellular Transport (MAR01052), EC 6.3.2.17
   farnesyl-PP [peroxisome] ⇌ farnesyl-PP [endoplasmic reticulum]
   Evidence: PMID 12121718, 12840657, 14713247
   MetaNetX MNXR99646

2604. Blood Group Intracellular Transport (MAR01056)
   Ley Glycolipid [extracellular] → Ley Glycolipid [cytosol]
   MetaNetX MNXR99686 Closed in the default model.

2605. Blood Group Intracellular Transport (MAR01060)
   Ley Glycolipid [Golgi apparatus] → Ley Glycolipid [cytosol]
   MetaNetX MNXR99686 Closed in the default model.

2606. Blood Group Intracellular Transport (MAR01076)
   Leb Glycolipid [extracellular] ⇌ Leb Glycolipid [cytosol]
   MetaNetX MNXR99694

2607. Blood Group Intracellular Transport (MAR01078), EC 3.2.1.51
   Leb Glycolipid [Golgi apparatus] ⇌ Leb Glycolipid [cytosol]
   MetaNetX MNXR99694

2608. Transport of Galactosyl Glucosyl Ceramide (MAR01348), EC 3.2.1.23
   Galactosyl Glucosyl Ceramide [cytosol] ⇌ Galactosyl Glucosyl Ceramide [Golgi apparatus]
   MetaNetX MNXR99974

2609. Transport of Galactosyl Glucosyl Ceramide (MAR01349), EC 3.2.1.23
   Galactosyl Glucosyl Ceramide [cytosol] ⇌ Galactosyl Glucosyl Ceramide [lysosome]
   MetaNetX MNXR99974

2610. Bile Acid Intracellular Transport (MAR01368)
   glycocholate [peroxisome] → glycocholate [cytosol]
   MetaNetX MNXR100073 Closed in the default model.

2611. MAR01852
   glycocholate [cytosol] + lepidimoide [cytosol] → glycocholate [extracellular] + lepidimoide [extracellular]
   Genes: SLC10A1
   Evidence: PMID 15975683
   MetaNetX MNXR105413 Closed in the default model.

2612. MAR08879
   glycocholate [extracellular] + HCO3- [cytosol] → glycocholate [cytosol] + HCO3- [extracellular]
   Genes: SLCO1A2 or SLCO1B3 or SLCO1B1
   MetaNetX MNXR100072 Closed in the default model.

2613. Bile Acid Intracellular Transport (MAR01354), EC 2.4.1.88
   glycocholate [extracellular] → glycocholate [cytosol]
   MetaNetX MNXR100073 Closed in the default model.

2614. Transport of Guanosine-5'-Diphosphate (MAR01369), EC 2.1.2.10
   GDP [cytosol] ⇌ GDP [Golgi apparatus]
   MetaNetX MNXR100096

2615. Secretion of L-Glycerate (MAR01385), EC 1.2.3.5
   (S)-Glycerate [cytosol] → (S)-Glycerate [extracellular]
   Evidence: PMID 9604805
   MetaNetX MNXR100342

2616. Transport of Trans-Hexadec-2-Enoyl Coenzyme A (MAR01438)
   (2E)-hexadecenoyl-CoA [cytosol] → (2E)-hexadecenoyl-CoA [peroxisome]
   MetaNetX MNXR100584 Closed in the default model.

2617. H+/K+ Gastric/Non-Gastric P-ATPase And ABC ATPase (MAR01444), EC 3.6.3.10
   ATP [cytosol] + H2O [cytosol] + K+ [extracellular] → ADP [cytosol] + H+ [extracellular] + K+ [cytosol] + Pi [cytosol]
   Genes: ATP4A and ATP4B
   Evidence: PMID 2160952, 7900835
   MetaNetX MNXR100657 Closed in the default model.

2618. Hydroxymethylglutaryl Coenzyme A Reversible Peroxisomal Transport (MAR01447)
   HMG-CoA [cytosol] ⇌ HMG-CoA [peroxisome]
   Evidence: PMID 14713247
   MetaNetX MNXR100661

2619. H Transporter, Endoplasmic Reticulum (MAR01461)
   H+ [cytosol] → H+ [endoplasmic reticulum]
   Rhea 34982, 34979; MetaNetX MNXR100765 Closed in the default model.

2620. H Transporter, Peroxisome (MAR01462)
   H+ [cytosol] ⇌ H+ [peroxisome]
   Rhea 34982, 34979; MetaNetX MNXR100765

2621. Lactose Transport from Golgi to Extracellular (Via Vesicle) (MAR01476), EC 1.14.13.9
   lactose [Golgi apparatus] → lactose [extracellular]
   MetaNetX MNXR101027

2622. Transport of Lipoate  via Sodium Symport (MAR01483)
   ATP [cytosol] + H2O [cytosol] + lipoic acid [extracellular] + Na+ [extracellular] → ADP [cytosol] + H+ [cytosol] + lipoic acid [cytosol] + Na+ [cytosol] + Pi [cytosol]
   Genes: SLC5A6
   Evidence: PMID 10329687, 10334869, 12646417, 15561972, 9516450
   MetaNetX MNXR101093

2623. Lysophosphatidylcholine Transport (MAR01499)
   2-lysolecithin pool [extracellular] ⇌ 2-lysolecithin pool [cytosol]
   Evidence: PMID 9430701
   MetaNetX MNXR101130

2624. Monoacylglycerol 2 Transport (MAR01514), EC 1.2.1.5
   1-acylglycerol-3P pool [extracellular] ⇌ 1-acylglycerol-3P pool [cytosol]
   Evidence: PMID 10344773
   MetaNetX MNXR101333

2625. Sodium Transport (Uniport) (MAR01527)
   Na+ [extracellular] → Na+ [cytosol]
   Genes: SLC5A1 or SLC5A5 or SLC5A3
   Evidence: PMID 10893432, 11024018, 11034615, 12679487, 12748858, 1372904, 15546855, 2490366, 7537337, 7789985, 8063771, 8559252, 8806637, 9341168
   MetaNetX MNXR101804 Closed in the default model.

2626. Sodium/Ammonium Proton Antiporter (MAR01528)
   Na+ [cytosol] + NH4+ [extracellular] → Na+ [extracellular] + NH4+ [cytosol]
   Genes: SLC9A3 or SLC9A1 or SLC9A2
   Evidence: PMID 10444453, 12845533, 2536298, 2581505, 7631746, 8199403, 8595899
   MetaNetX MNXR101916 Closed in the default model.

2627. Transport of Ammonium ion via Proton Antiport (MAR01534), EC 2.7.4.6
   H+ [extracellular] + NH4+ [cytosol] → H+ [cytosol] + NH4+ [extracellular]
   Genes: RHAG or RHBG
   Evidence: PMID 10444453, 11024028, 12920597, 1417776, 14966114, 15284342, 8595899
   MetaNetX MNXR101951 Closed in the default model.

2628. Fatty Acid Intracellular Transport (MAR01561)
   octanoyl-CoA [cytosol] ⇌ octanoyl-CoA [peroxisome]
   MetaNetX MNXR102138

2629. Oxalate Transport Out of Peroxisome (MAR01566), EC 4.1.1.23
   oxalate [peroxisome] → oxalate [cytosol]
   Evidence: PMID 15240345
   MetaNetX MNXR102238 Closed in the default model.

2630. Phosphatidate Transport, Nuclear (MAR01582)
   phosphatidate-LD-TAG pool [cytosol] → phosphatidate-LD-TAG pool [nucleus]
   MetaNetX MNXR102388 Closed in the default model.

2631. Phosphatidylcholine Flippase (MAR01583), EC 3.6.3.1
   ATP [cytosol] + H2O [cytosol] + PC-LD pool [mitochondria] → ADP [cytosol] + H+ [cytosol] + PC-LD pool [cytosol] + Pi [cytosol]
   Genes: ATP10A
   Evidence: PMID 10856717, 11353404
   MetaNetX MNXR102401

2632. MAR00476
   ATP [cytosol] + H2O [cytosol] + PC-LD pool [cytosol] → ADP [cytosol] + H+ [cytosol] + PC-LD pool [extracellular] + Pi [cytosol]
   Genes: ABCB4 or ABCA1
   Evidence: PMID 16858612
   MetaNetX MNXR102419 Closed in the default model.

2633. MAR00734
   PC-LD pool [cytosol] ⇌ PC-LD pool [Golgi apparatus]

2634. Transport of Phosphatidylcholine (MAR07158)
   PC-LD pool [cytosol] → PC-LD pool [extracellular]
   MetaNetX MNXR102406 Closed in the default model.

2635. Phosphatidylcholine Scramblase (MAR12096)
   PC-LD pool [cytosol] → PC-LD pool [nucleus] Closed in the default model.

2636. Fatty Acid Transport via Diffusion (MAR01617), EC 1.14.99.1
   Phytanate [extracellular] ⇌ Phytanate [cytosol]
   MetaNetX MNXR102660

2637. Phosphate Transport, Endoplasmic Reticulum (MAR01621)
   Pi [endoplasmic reticulum] ⇌ Pi [cytosol]
   Genes: SLC37A4
   Evidence: PMID 11879177
   Rhea 32826, 32823; MetaNetX MNXR102871

2638. Phosphate Transporter, Peroxisome (MAR01626), EC 2.4.1.198
   Pi [cytosol] ⇌ Pi [peroxisome]
   Rhea 32826, 32823; MetaNetX MNXR102871

2639. Transport of Pristanal, Peroxisomal (MAR01645)
   2(S)-pristanal [peroxisome] ⇌ 2(S)-pristanal [cytosol]
   MetaNetX MNXR103182

2640. Transport of Pristanic Acid, Peroxisomal (MAR01648), EC 1.13.11.27
   pristanic acid [peroxisome] → pristanic acid [cytosol]
   MetaNetX MNXR103185 Closed in the default model.

2641. Transport (ATP-Dependent) into Extracellular Space (MAR11966)
   ATP [cytosol] + H2O [cytosol] + pristanic acid [cytosol] → ADP [cytosol] + H+ [cytosol] + Pi [cytosol] + pristanic acid [extracellular]
   Evidence: PMID 9831619, 5555776, 23104810

2642. Fatty Acid Retinol Efflux (MAR01698)
   retinyl-ester [cytosol] → retinyl-ester [extracellular]
   Evidence: PMID 1503811
   MetaNetX MNXR103996

2643. Fatty Acid Retinol Efflux (9-Cis) (MAR01705)
   Fatty Acid 9-Cis-Retinol [cytosol] → Fatty Acid 9-Cis-Retinol [extracellular]
   Evidence: PMID 1503811
   MetaNetX MNXR103997 Closed in the default model.

2644. Ser/Thr Transport (from Golgi to Lysosome) (MAR01712)
   Protein-Linked Serine Or Threonine Residue (O-Glycosylation Site) [Golgi apparatus] ⇌ Protein-Linked Serine Or Threonine Residue (O-Glycosylation Site) [lysosome]
   Evidence: PMID 10811962, 11161786
   MetaNetX MNXR104656

2645. Bile Acid Intracellular Transport (MAR01732), EC 3.2.1.26
   taurocholate [peroxisome] → taurocholate [cytosol]
   MetaNetX MNXR104745 Closed in the default model.

2646. Bile Acid Intracellular Transport (MAR01734)
   taurochenodeoxycholate [peroxisome] → taurochenodeoxycholate [cytosol]
   MetaNetX MNXR104750 Closed in the default model.

2647. Thiamine Diphosphate Transport in via Anion Antiport, Mitochondria (MAR01789)
   2 H2O [mitochondria] + thiamin-PP [cytosol] → 2 H2O [cytosol] + thiamin-PP [mitochondria]
   Evidence: PMID 12014993
   MetaNetX MNXR104824

2648. Thiamine Triphosphate Transport in via Anion Antiport (MAR01793)
   3 H2O [extracellular] + thiamin-PPP [cytosol] → 3 H2O [cytosol] + thiamin-PPP [extracellular]
   Genes: SLC19A1
   Evidence: PMID 10542220, 14770311
   MetaNetX MNXR104826

2649. Fatty Acid Intracellular Transport (MAR01795)
   (5Z,8Z,11Z,14Z,17Z)-eicosapentaenoyl-CoA [cytosol] ⇌ (5Z,8Z,11Z,14Z,17Z)-eicosapentaenoyl-CoA [peroxisome]
   MetaNetX MNXR104902

2650. 27 Hydroxy Cholesterol Transport (MAR01824)
   26-hydroxycholesterol [endoplasmic reticulum] ⇌ 26-hydroxycholesterol [mitochondria]
   MetaNetX MNXR105232

2651. Transport of 26-Hydroxycholesterol, Intracellular (MAR10455)
   26-hydroxycholesterol [mitochondria] → 26-hydroxycholesterol [cytosol] Closed in the default model.

2652. Transport of 26-Hydroxycholesterol, Extracellular Space, within Lipoproteins (MAR11880)
   26-hydroxycholesterol [cytosol] → 26-hydroxycholesterol [extracellular]
   Evidence: PMID 10998465

2653. 24 Trihydroxy Cholesterol Transport (MAR01829), EC 6.2.1.7
   cholest-5-ene-3beta,7alpha,24(S)-triol [endoplasmic reticulum] → cholest-5-ene-3beta,7alpha,24(S)-triol [cytosol]
   MetaNetX MNXR105239 Closed in the default model.

2654. 24 Trihydroxy Cholesterol Transport (MAR01849), EC 6.2.1.7
   cholest-5-ene-3beta,7alpha,24(S)-triol [cytosol] → cholest-5-ene-3beta,7alpha,24(S)-triol [extracellular]
   MetaNetX MNXR105239 Closed in the default model.

2655. 25 Trihydroxy Cholesterol Transport (MAR01851), EC 6.2.1.7
   cholest-5-ene-3beta,7alpha,25-triol [endoplasmic reticulum] → cholest-5-ene-3beta,7alpha,25-triol [cytosol]
   MetaNetX MNXR105240 Closed in the default model.

2656. 25 Trihydroxy Cholesterol Transport (MAR01856), EC 6.2.1.7
   cholest-5-ene-3beta,7alpha,25-triol [cytosol] → cholest-5-ene-3beta,7alpha,25-triol [extracellular]
   MetaNetX MNXR105240 Closed in the default model.

2657. 27 Trihydroxy Cholesterol Transport (MAR01858)
   cholest-5-ene-3beta,7alpha,27-triol [endoplasmic reticulum] → cholest-5-ene-3beta,7alpha,27-triol [cytosol]
   MetaNetX MNXR105241 Closed in the default model.

2658. 27 Trihydroxy Cholesterol Transport (MAR01860)
   cholest-5-ene-3beta,7alpha,27-triol [cytosol] → cholest-5-ene-3beta,7alpha,27-triol [extracellular]
   MetaNetX MNXR105241 Closed in the default model.

2659. Transport Reaction (MAR02223)
   arachidonate [lysosome] → arachidonate [endoplasmic reticulum]
   Evidence: PMID 11023036, 12739169, 12856180, 12883891, 1554704, 18021224, 4553030, 793184, 8725559, 8781017
   MetaNetX MNXR95918

2660. Transport Reaction (MAR02224)
   palmitate [lysosome] → palmitate [endoplasmic reticulum]
   Evidence: PMID 11023036, 12739169, 12856180, 12883891, 1554704, 18021224, 4553030, 793184, 8725559, 8781017 Closed in the default model.

2661. Solute Carrier Family 27 (Fatty Acid Transporter), Member 5 Tcdb:4.C.1.1.5 Tcdb:4.C.1.1.8 (MAR02272)
   stearidonic acid [lysosome] → stearidonic acid [endoplasmic reticulum]
   Genes: SLC27A5
   Evidence: PMID 11023036, 12739169, 12856180, 12883891, 1554704, 18021224, 4553030, 793184, 8725559, 8781017
   MetaNetX MNXR104604

2662. Vesicular Transport (MAR02273)
   linoleate [lysosome] → linoleate [endoplasmic reticulum]
   Evidence: PMID 11023036, 12739169, 12856180, 12883891, 1554704, 18021224, 4553030, 793184, 8725559, 8781017
   MetaNetX MNXR101107

2663. Postulated Transport Reaction (MAR02275)
   choloyl-CoA [endoplasmic reticulum] ⇌ choloyl-CoA [cytosol]
   Evidence: PMID 10884298, 6469982
   MetaNetX MNXR105412

2664. MAR01656
   choloyl-CoA [cytosol] ⇌ choloyl-CoA [peroxisome]
   Evidence: PMID 10884298, 6469982
   MetaNetX MNXR105412

2665. MAR07758
   choloyl-CoA [cytosol] + H+ [inner mitochondria] → choloyl-CoA [mitochondria] + H+ [mitochondria]
   Genes: DBI

2666. Postulated Transport Reaction (MAR02283)
   25(R)DHCA-CoA [endoplasmic reticulum] + ATP [endoplasmic reticulum] + H2O [endoplasmic reticulum] → 25(R)DHCA-CoA [peroxisome] + ADP [endoplasmic reticulum] + H+ [endoplasmic reticulum] + Pi [endoplasmic reticulum]
   Evidence: PMID 12543708, 17034878
   MetaNetX MNXR105423 Closed in the default model.

2667. Vesicular Transport (MAR02290)
   ATP [peroxisome] + H2O [peroxisome] + taurocholate [peroxisome] → ADP [peroxisome] + H+ [peroxisome] + Pi [peroxisome] + taurocholate [extracellular]
   Evidence: PMID 12663868, 14716480, 15209530, 15297262, 1599411, 17416343, 9068608
   Rhea 50053, 50052; MetaNetX MNXR104744 Closed in the default model.

2668. Vesicular Transport (MAR02298)
   ATP [peroxisome] + H2O [peroxisome] + taurochenodeoxycholate [peroxisome] → ADP [peroxisome] + H+ [peroxisome] + Pi [peroxisome] + taurochenodeoxycholate [extracellular]
   Evidence: PMID 15297262, 17416343
   Rhea 50065, 50064; MetaNetX MNXR105431

2669. Vesicular Transport (MAR02316), EC 3.1.1.13
   gamma-linolenate [lysosome] → gamma-linolenate [endoplasmic reticulum]
   Evidence: PMID 11023036, 12739169, 12856180, 12883891, 1554704, 18021224, 4553030, 793184, 8725559, 8781017
   MetaNetX MNXR101114 Closed in the default model.

2670. Vesicular Transport (MAR02318), EC 3.1.1.13
   oleate [lysosome] → oleate [endoplasmic reticulum]
   Evidence: PMID 11023036, 12739169, 12856180, 12883891, 1554704, 18021224, 4553030, 793184, 8725559, 8781017
   MetaNetX MNXR99110 Closed in the default model.